Metabolic pathways - Rickettsia akari (part 3 of 3)
KEGG pathway rak01100
Organism: Rickettsia akari (Prokaryotes > Bacteria > Alphaproteobacteria > Rickettsia)
Genes are placed on KEGG's reference pathway by orthology. The organism may not use every step.

Further reactions
  Ubiquinone + NADH + H+ => Ubiquinol + NAD+. Ubiquinone + NADH + H+ + 4 H+ <=> Ubiquinol + NAD+ + 4 H+ (R11945, EC 7.1.1.2). Catalysed by NADH-quinone oxidoreductase subunit A: A1C_02675; NADH-quinone oxidoreductase subunit B: A1C_02670; NADH-quinone oxidoreductase subunit C: A1C_02665; NADH-quinone oxidoreductase subunit D: A1C_02650; NADH-quinone oxidoreductase subunit E: A1C_02645; NADH-quinone oxidoreductase subunit F: A1C_00860; NADH-quinone oxidoreductase subunit G: A1C_06150; NADH-quinone oxidoreductase subunit H: A1C_06145; NADH-quinone oxidoreductase subunit I: A1C_06135; NADH-quinone oxidoreductase subunit J: A1C_06105; NADH-quinone oxidoreductase subunit K: A1C_06110; NADH-quinone oxidoreductase subunit L: A1C_06115; NADH-quinone oxidoreductase subunit M: A1C_06120; NADH-quinone oxidoreductase subunit N: A1C_03985.
  2-Oxoadipate <=> Glutaryl-CoA. 2-Oxoadipate + CoA + NAD+ <=> Glutaryl-CoA + CO2 + NADH + H+ (R01933, EC 1.2.1.-). Catalysed by dihydrolipoyl dehydrogenase: A1C_04135, A1C_06210; 2-oxoglutarate dehydrogenase E2 component (dihydrolipoamide succinyltransferase): A1C_01295.
  Malonyl-[acyl-carrier protein] + Hexadecanoyl-[acp] <=> 3-Oxostearoyl-[acp]. Hexadecanoyl-[acp] + Malonyl-[acyl-carrier protein] <=> 3-Oxostearoyl-[acp] + Acyl-carrier protein + CO2 (R07762, EC 2.3.1.179). Catalysed by 3-oxoacyl-[acyl-carrier-protein] synthase II: A1C_05945.
  3-Oxostearoyl-[acp] <=> (3R)-3-Hydroxyoctadecanoyl-[acyl-carrier protein]. 3-Oxostearoyl-[acp] + NADPH + H+ <=> (3R)-3-Hydroxyoctadecanoyl-[acyl-carrier protein] + NADP+ (R07763, EC 1.1.1.100). Catalysed by 3-oxoacyl-[acyl-carrier protein] reductase: fabG.
  (3R)-3-Hydroxyoctadecanoyl-[acyl-carrier protein] <=> (2E)-Octadecenoyl-[acp]. (3R)-3-Hydroxyoctadecanoyl-[acyl-carrier protein] <=> (2E)-Octadecenoyl-[acp] + H2O (R07764, EC 2.3.1.-, 4.2.1.-). Catalysed by 3-hydroxyacyl-[acyl-carrier-protein] dehydratase: A1C_00045.
  (2E)-Octadecenoyl-[acp] <=> Octadecanoyl-[acyl-carrier protein]. (2E)-Octadecenoyl-[acp] + NADH + H+ <=> Octadecanoyl-[acyl-carrier protein] + NAD+ (R07765, EC 1.3.1.9). Catalysed by enoyl-[acyl-carrier protein] reductase I: A1C_02720.
  CoA <=> Acyl-carrier protein. CoA + Apo-[acyl-carrier protein] <=> Adenosine 3',5'-bisphosphate + Acyl-carrier protein (R01625, EC 2.7.8.7). Catalysed by holo-[acyl-carrier protein] synthase: acpS (A1C_04495).
  (S)-3-Hydroxybutanoyl-CoA <=> (R)-3-Hydroxybutanoyl-CoA (R03276, EC 5.1.2.3). Catalysed by 3-hydroxyacyl-CoA dehydrogenase / enoyl-CoA hydratase / 3-hydroxybutyryl-CoA epimerase: A1C_04325.
  (R)-3-Hydroxybutanoyl-CoA <=> Poly-beta-hydroxybutyrate. n (R)-3-Hydroxybutanoyl-CoA <=> Poly-beta-hydroxybutyrate + n CoA (R04254, EC 2.3.1.304). Catalysed by poly[(R)-3-hydroxyalkanoate] polymerase subunit PhaC: A1C_05815, A1C_06330.
  Poly-beta-hydroxybutyrate <=> (R)-3-((R)-3-Hydroxybutanoyloxy)butanoate. Poly-beta-hydroxybutyrate + H2O <=> Poly[(R)-3-hydroxybutanoate]x + (R)-3-((R)-3-Hydroxybutanoyloxy)butanoate (R05118, EC 3.1.1.75). Catalysed by poly(3-hydroxybutyrate) depolymerase: A1C_05305.
  Propanoyl-CoA <=> Propanoyl phosphate. Propanoyl-CoA + Orthophosphate <=> Propanoyl phosphate + CoA (R00921, EC 2.3.1.8). Catalysed by phosphate acetyltransferase: A1C_00825.
  2-Oxoglutarate <=> L-Glutamate. L-Glutamate + NAD+ + H2O <=> 2-Oxoglutarate + Ammonia + NADH + H+ (R00243, EC 1.4.1.2). Catalysed by glutamate dehydrogenase: A1C_05635.
  (4R)-4-Hydroxy-2-oxoglutarate <=> L-erythro-4-Hydroxyglutamate. L-erythro-4-Hydroxyglutamate + 2-Oxoglutarate <=> (4R)-4-Hydroxy-2-oxoglutarate + L-Glutamate (R05052, EC 2.6.1.1). Catalysed by aspartate aminotransferase: A1C_00650.
  alpha-D-Ribose 1,2-cyclic phosphate 5-phosphate <=> D-Ribose 1,5-bisphosphate. alpha-D-Ribose 1,2-cyclic phosphate 5-phosphate + H2O <=> D-Ribose 1,5-bisphosphate (R10205, EC 3.1.4.55). Catalysed by phosphoribosyl 1,2-cyclic phosphate phosphodiesterase: A1C_06725.
  Pyruvate <=> Acetyl-CoA. Pyruvate + CoA + NAD+ <=> Acetyl-CoA + CO2 + NADH + H+ (R00209, EC 1.2.1.104). Catalysed by pyruvate dehydrogenase E1 component subunit alpha: A1C_01885; pyruvate dehydrogenase E1 component subunit beta: A1C_01890; dihydrolipoyl dehydrogenase: A1C_04135, A1C_06210; pyruvate dehydrogenase E2 component (dihydrolipoyllysine-residue acetyltransferase): A1C_03755.
  L-Cysteate <=> 3-Sulfopyruvate. L-Cysteate + 2-Oxoglutarate <=> 3-Sulfopyruvate + L-Glutamate (R02433, EC 2.6.1.1). Catalysed by aspartate aminotransferase: A1C_00650.
  D-Alanine <=> D-Alanyl-D-alanine. ATP + 2 D-Alanine <=> ADP + Orthophosphate + D-Alanyl-D-alanine (R01150, EC 6.3.2.4). Catalysed by D-alanine-D-alanine ligase: ddl (A1C_01810).
  3-Sulfinylpyruvate <=> 3-Sulfino-L-alanine. 3-Sulfino-L-alanine + 2-Oxoglutarate <=> 3-Sulfinylpyruvate + L-Glutamate (R02619, EC 2.6.1.1). Catalysed by aspartate aminotransferase: A1C_00650.
  L-Cysteine + [Enzyme]-cysteine <=> [Enzyme]-S-sulfanylcysteine. [Enzyme]-cysteine + L-Cysteine <=> [Enzyme]-S-sulfanylcysteine + L-Alanine (R07460, EC 2.8.1.7). Catalysed by cysteine desulfurase: A1C_03960, A1C_03965.
  Mercaptopyruvate <=> L-Cysteine. L-Cysteine + 2-Oxoglutarate <=> Mercaptopyruvate + Glutamate (R00896, EC 2.6.1.1). Catalysed by aspartate aminotransferase: A1C_00650.
  2-Oxoglutarate <=> Succinyl-CoA. 2-Oxoglutarate + CoA + NAD+ <=> Succinyl-CoA + CO2 + NADH + H+ (R08549, EC 1.2.1.105). Catalysed by 2-oxoglutarate dehydrogenase E1 component: kgd; dihydrolipoyl dehydrogenase: A1C_04135, A1C_06210; 2-oxoglutarate dehydrogenase E2 component (dihydrolipoamide succinyltransferase): A1C_01295.
  2-Methylprop-2-enoyl-CoA <=> (S)-3-Hydroxyisobutyryl-CoA. 2-Methylprop-2-enoyl-CoA + H2O <=> (S)-3-Hydroxyisobutyryl-CoA (R04224, EC 4.2.1.17). Catalysed by 3-hydroxyacyl-CoA dehydrogenase / enoyl-CoA hydratase / 3-hydroxybutyryl-CoA epimerase: A1C_04325.
  Phosphatidylcholine <=> Phosphatidate. Phosphatidylcholine + H2O <=> Phosphatidate + Choline (R01310, EC 3.1.4.4). Catalysed by phospholipase D: (PLD), A1C_06325.
  Mandelonitrile <=> Prunasin. Prunasin + H2O <=> Mandelonitrile + D-Glucose (R02558, EC 3.2.1.21). Catalysed by beta-glucosidase: A1C_05545.
  Prunasin <=> Amygdalin. Prunasin + D-Glucose <=> Amygdalin + H2O (R02985, EC 3.2.1.21). Catalysed by beta-glucosidase: A1C_05545.
  Quercetin <=> Isoquercitrin. Isoquercitrin + H2O <=> Quercetin + beta-D-Glucose (R13065, EC 3.2.1.21). Catalysed by beta-glucosidase: A1C_05545.
  Itaconate <=> Itaconyl-CoA. ATP + Itaconate + CoA <=> ADP + Orthophosphate + Itaconyl-CoA (R02404, EC 6.2.1.5). Catalysed by succinyl-CoA synthetase alpha subunit: A1C_03215; succinyl-CoA synthetase beta subunit: sucC.
  Guanosine 3'-diphosphate 5'-triphosphate <=> Guanosine 3',5'-bis(diphosphate). Guanosine 3'-diphosphate 5'-triphosphate + H2O <=> Guanosine 3',5'-bis(diphosphate) + Orthophosphate (R03409, EC 3.6.1.11, 3.6.1.40). Catalysed by exopolyphosphatase / guanosine-5'-triphosphate,3'-diphosphate pyrophosphatase: A1C_02080.
  dGTP <=> Deoxyguanosine. dGTP + H2O <=> Deoxyguanosine + Triphosphate (R01856, EC 3.1.5.1). Catalysed by dGTPase: A1C_00500.
  Tetrahydrofolate <=> 10-Formyltetrahydrofolate. L-Methionyl-tRNA + 10-Formyltetrahydrofolate <=> Tetrahydrofolate + N-Formylmethionyl-tRNA (R03940, EC 2.1.2.9). Catalysed by methionyl-tRNA formyltransferase: fmt (A1C_01565).
  Adenosine <=> Adenine. Adenosine + Orthophosphate <=> Adenine + alpha-D-Ribose 1-phosphate (R01561, EC 2.4.2.1). Catalysed by purine-nucleoside/S-methyl-5'-thioadenosine phosphorylase / adenosine deaminase: A1C_03610.
  dADP <=> dAMP. ATP + dAMP <=> ADP + dADP (R01547, EC 2.7.4.3). Catalysed by adenylate kinase: adk.
  Dimethylallyl diphosphate <=> tRNA containing 6-isopentenyladenosine. Dimethylallyl diphosphate + tRNA adenine <=> Diphosphate + tRNA containing 6-isopentenyladenosine (R01122, EC 2.5.1.75). Catalysed by tRNA dimethylallyltransferase: miaA (A1C_03530).
  CTP <=> CMP. CTP + H2O <=> CMP + Diphosphate (R00515, EC 3.6.1.-). Catalysed by nucleoside triphosphate pyrophosphatase: A1C_06305.
  CDP <=> CMP. ATP + CMP <=> ADP + CDP (R00512, EC 2.7.4.25). Catalysed by CMP/dCMP kinase: cmk (A1C_04245).
  dCTP <=> dUTP. dCTP + H2O <=> dUTP + Ammonia (R02325, EC 3.5.4.13). Catalysed by dCTP deaminase: dcd (A1C_00540).
  dUDP <=> dUMP. ATP + dUMP <=> ADP + dUDP (R02098, EC 2.7.4.9). Catalysed by dTMP kinase: tdk.
  L-Serine <=> 5,10-Methylenetetrahydromethanopterin. L-Serine + 5,6,7,8-Tetrahydromethanopterin <=> 5,10-Methylenetetrahydromethanopterin + Glycine + H2O (R09099, EC 2.1.2.1). Catalysed by glycine hydroxymethyltransferase: glyA.
  Uroporphyrinogen I <=> Coproporphyrinogen I. Uroporphyrinogen I <=> Coproporphyrinogen I + 4 CO2 (R04972, EC 4.1.1.37). Catalysed by uroporphyrinogen decarboxylase: hemE.
  Heme <=> Heme O. Heme + H2O + trans,trans-Farnesyl diphosphate <=> Heme O + Diphosphate (R07411, EC 2.5.1.141). Catalysed by heme o synthase: A1C_02570.
  Heme O <=> Heme A. Heme O + H2O + 2 Acceptor <=> Heme A + 2 Reduced acceptor (R07412, EC 1.17.99.9). Catalysed by heme a synthase: A1C_01865.
  UMP <=> UTP. UTP + H2O <=> UMP + Diphosphate (R00662, EC 3.6.1.-). Catalysed by nucleoside triphosphate pyrophosphatase: A1C_06305.
  Thiamin diphosphate <=> Thiamin triphosphate. Thiamin diphosphate + ADP <=> Thiamin triphosphate + AMP (R11319, EC 2.7.4.3). Catalysed by adenylate kinase: adk.
  Inositol 1-phosphate <=> myo-Inositol. Inositol 1-phosphate + H2O <=> myo-Inositol + Orthophosphate (R01185, EC 3.1.3.25). Catalysed by myo-inositol-1(or 4)-monophosphatase: A1C_01755.
  2-Polyprenyl-6-methoxyphenol <=> 2-Polyprenyl-6-methoxy-1,4-benzoquinone. 2-Polyprenyl-6-methoxyphenol + Oxygen <=> 2-Polyprenyl-6-methoxy-1,4-benzoquinone + H2O (R08773, EC 1.14.13.-). Catalysed by 2-octaprenyl-6-methoxyphenol hydroxylase: A1C_04350.
  2-Polyprenyl-6-methoxy-1,4-benzoquinone <=> 2-Polyprenyl-3-methyl-6-methoxy-1,4-benzoquinone. 2-Polyprenyl-6-methoxy-1,4-benzoquinone + S-Adenosyl-L-methionine <=> 2-Polyprenyl-3-methyl-6-methoxy-1,4-benzoquinone + S-Adenosyl-L-homocysteine (R08774). Catalysed by demethylmenaquinone methyltransferase / 2-methoxy-6-polyprenyl-1,4-benzoquinol methylase: ubiE.
  2-Polyprenyl-3-methyl-6-methoxy-1,4-benzoquinone <=> 2-Polyprenyl-3-methyl-5-hydroxy-6-methoxy-1,4-benzoquinone. 2-Polyprenyl-3-methyl-6-methoxy-1,4-benzoquinone + Reduced acceptor + Oxygen <=> 2-Polyprenyl-3-methyl-5-hydroxy-6-methoxy-1,4-benzoquinone + Acceptor + H2O (R08775, EC 1.14.13.-). Catalysed by 3-demethoxyubiquinol 3-hydroxylase: A1C_01360.
  Links Ubiquinol and Ubiquinone. 2 Ubiquinol + Oxygen + 4 H+ <=> 2 Ubiquinone + 2 H2O + 4 H+ (R11325, EC 7.1.1.7). Catalysed by cytochrome bd ubiquinol oxidase subunit I: A1C_01610; cytochrome bd ubiquinol oxidase subunit II: A1C_01615.
  meso-2,6-Diaminoheptanedioate <=> UDP-N-acetylmuramoyl-L-alanyl-gamma-D-glutamyl-meso-2,6-diaminopimelate. ATP + UDP-N-acetylmuramoyl-L-alanyl-D-glutamate + meso-2,6-Diaminoheptanedioate <=> ADP + Orthophosphate + UDP-N-acetylmuramoyl-L-alanyl-gamma-D-glutamyl-meso-2,6-diaminopimelate (R02788, EC 6.3.2.13). Catalysed by UDP-N-acetylmuramoyl-L-alanyl-D-glutamate--2,6-diaminopimelate ligase: murE (A1C_04670).
  UDP-N-acetylmuramoyl-L-alanyl-gamma-D-glutamyl-meso-2,6-diaminopimelate <=> UDP-N-acetylmuramoyl-L-alanyl-D-glutamyl-6-carboxy-L-lysyl-D-alanyl-D-alanine. ATP + UDP-N-acetylmuramoyl-L-alanyl-gamma-D-glutamyl-meso-2,6-diaminopimelate + D-Alanyl-D-alanine <=> ADP + Orthophosphate + UDP-N-acetylmuramoyl-L-alanyl-D-glutamyl-6-carboxy-L-lysyl-D-alanyl-D-alanine (R04617, EC 6.3.2.10). Catalysed by UDP-N-acetylmuramoyl-tripeptide--D-alanyl-D-alanine ligase: A1C_04665.
  UDP-N-acetylmuramoyl-L-alanyl-D-glutamyl-6-carboxy-L-lysyl-D-alanyl-D-alanine <=> Undecaprenyl-diphospho-N-acetylmuramoyl-L-alanyl-D-glutamyl-meso-2,6-diaminopimeloyl-D-alanyl-D-alanine. UDP-N-acetylmuramoyl-L-alanyl-D-glutamyl-6-carboxy-L-lysyl-D-alanyl-D-alanine + di-trans,poly-cis-Undecaprenyl phosphate <=> UMP + Undecaprenyl-diphospho-N-acetylmuramoyl-L-alanyl-D-glutamyl-meso-2,6-diaminopimeloyl-D-alanyl-D-alanine (R05630, EC 2.7.8.13). Catalysed by phospho-N-acetylmuramoyl-pentapeptide-transferase: A1C_04660.
  Undecaprenyl-diphospho-N-acetylmuramoyl-L-alanyl-D-glutamyl-meso-2,6-diaminopimeloyl-D-alanyl-D-alanine <=> Undecaprenyl-diphospho-N-acetylmuramoyl-(N-acetylglucosamine)-L-alanyl-D-glutamyl-meso-2,6-diaminopimeloyl-D-alanyl-D-alanine. Undecaprenyl-diphospho-N-acetylmuramoyl-L-alanyl-D-glutamyl-meso-2,6-diaminopimeloyl-D-alanyl-D-alanine + UDP-N-acetyl-alpha-D-glucosamine <=> Undecaprenyl-diphospho-N-acetylmuramoyl-(N-acetylglucosamine)-L-alanyl-D-glutamyl-meso-2,6-diaminopimeloyl-D-alanyl-D-alanine + UDP (R05032, EC 2.4.1.227). Catalysed by UDP-N-acetylglucosamine--N-acetylmuramyl-(pentapeptide) pyrophosphoryl-undecaprenol N-acetylglucosamine transferase: murG (A1C_03060).
  Cellobiose <=> D-Glucose. Cellobiose + H2O <=> 2 D-Glucose (R00306, EC 3.2.1.21). Catalysed by beta-glucosidase: A1C_05545.
  Cellodextrin <=> Cellobiose. Cellodextrin + (n-2) H2O <=> (n-2) D-Glucose + Cellobiose (R02887, EC 3.2.1.21). Catalysed by beta-glucosidase: A1C_05545.
  beta-D-Glucoside <=> D-Glucose. beta-D-Glucoside + H2O <=> D-Glucose + ROH (R03527, EC 3.2.1.21). Catalysed by beta-glucosidase: A1C_05545.
  NAD+ <=> NADP+. ATP + NAD+ <=> ADP + NADP+ (R00104, EC 2.7.1.23). Catalysed by NAD+ kinase: ppnK (A1C_03295).
  NAD+ <=> NADP+. NADPH + NAD+ + H+ <=> NADP+ + NADH + H+ (R13176, EC 7.1.1.1). Catalysed by proton-translocating NAD(P)+ transhydrogenase subunit alpha: A1C_06685, A1C_06690; proton-translocating NAD(P)+ transhydrogenase subunit beta: A1C_00565.
  dGDP <=> dGMP. ATP + dGMP <=> ADP + dGDP (R02090, EC 2.7.4.8). Catalysed by guanylate kinase: gmk.
  dCDP <=> dCMP. ATP + dCMP <=> ADP + dCDP (R01665, EC 2.7.4.25). Catalysed by CMP/dCMP kinase: cmk.
  L-Alanine <=> D-Alanine (R00401, EC 5.1.1.1). Catalysed by alanine racemase: A1C_00730.
  dTTP <=> dTMP. dTTP + H2O <=> dTMP + Diphosphate (R11323, EC 3.6.1.-). Catalysed by nucleoside triphosphate pyrophosphatase: A1C_06305.
  3-Hydroxypimeloyl-CoA <=> 3-Oxopimeloyl-CoA. 3-Hydroxypimeloyl-CoA + NAD+ <=> 3-Oxopimeloyl-CoA + NADH + H+ (R05305, EC 1.1.1.35). Catalysed by 3-hydroxyacyl-CoA dehydrogenase / enoyl-CoA hydratase / 3-hydroxybutyryl-CoA epimerase: A1C_04325.
  Biotin <=> Biotinyl-5'-AMP. ATP + Biotin <=> Diphosphate + Biotinyl-5'-AMP (R01074, EC 6.3.4.15). Catalysed by BirA family transcriptional regulator, biotin operon repressor / biotin---[acetyl-CoA-carboxylase] ligase: A1C_03700.
  Biotinyl-5'-AMP <=> Holo-[carboxylase]. Biotinyl-5'-AMP + Apo-[carboxylase] <=> AMP + Holo-[carboxylase] (R05145, EC 6.3.4.15). Catalysed by BirA family transcriptional regulator, biotin operon repressor / biotin---[acetyl-CoA-carboxylase] ligase: A1C_03700.
  Naringenin <=> Naringenin 7-O-beta-D-glucoside. Naringenin 7-O-beta-D-glucoside + H2O <=> Naringenin + beta-D-Glucose (R13081, EC 3.2.1.21). Catalysed by beta-glucosidase: A1C_05545.
  (S)-4-Hydroxymandelonitrile <=> Dhurrin. Dhurrin + H2O <=> (S)-4-Hydroxymandelonitrile + beta-D-Glucose (R10035, EC 3.2.1.21). Catalysed by beta-glucosidase: A1C_05545.
  Reduced FMN <=> Prenylated FMNH2. Dimethylallyl phosphate + Reduced FMN <=> Prenylated FMNH2 + Orthophosphate (R11225, EC 2.5.1.129). Catalysed by flavin prenyltransferase: A1C_04005.
  Propanoate <=> Propanoyl phosphate. ATP + Propanoate <=> ADP + Propanoyl phosphate (R01353, EC 2.7.2.1). Catalysed by acetate kinase: A1C_00830.
  myo-Inositol 4-phosphate <=> myo-Inositol. myo-Inositol 4-phosphate + H2O <=> myo-Inositol + Orthophosphate (R01186, EC 3.1.3.25). Catalysed by myo-inositol-1(or 4)-monophosphatase: A1C_01755.
  3'-Phosphoadenylyl sulfate <=> Adenylyl sulfate. 3'-Phosphoadenylyl sulfate + H2O <=> Adenylyl sulfate + Orthophosphate (R00508, EC 3.1.3.7). Catalysed by 3'(2'), 5'-bisphosphate nucleotidase: A1C_02205.
  sn-Glycerol 3-phosphate <=> Glycerone phosphate. sn-Glycerol 3-phosphate + NAD+ <=> Glycerone phosphate + NADH + H+ (R00842, EC 1.1.1.94). Catalysed by glycerol-3-phosphate dehydrogenase (NAD(P)+): A1C_03310.
  sn-Glycerol 3-phosphate <=> Glycerone phosphate. sn-Glycerol 3-phosphate + NADP+ <=> Glycerone phosphate + NADPH + H+ (R00844, EC 1.1.1.94). Catalysed by glycerol-3-phosphate dehydrogenase (NAD(P)+): A1C_03310.
  Phosphatidylethanolamine <=> Phosphatidate. Phosphatidylethanolamine + H2O <=> Ethanolamine + Phosphatidate (R02051, EC 3.1.4.4). Catalysed by phospholipase D: (PLD), A1C_06325.
  CDP-diacylglycerol <=> Phosphatidylglycerophosphate. CDP-diacylglycerol + sn-Glycerol 3-phosphate <=> CMP + Phosphatidylglycerophosphate (R01801, EC 2.7.8.5). Catalysed by CDP-diacylglycerol---glycerol-3-phosphate 3-phosphatidyltransferase: A1C_00410.
  Phosphatidylglycerophosphate <=> Phosphatidylglycerol. Phosphatidylglycerophosphate + H2O <=> Phosphatidylglycerol + Orthophosphate (R02029, EC 3.1.3.27). Catalysed by phosphatidylglycerophosphatase A: A1C_05700.
  Cys-Gly <=> Glycine + L-Cysteine. Cys-Gly + H2O <=> L-Cysteine + Glycine (R00899, EC 3.4.11.1). Catalysed by leucyl aminopeptidase: A1C_01025.
  Glutathione <=> R-S-Glutathione. RX + Glutathione <=> Halide + R-S-Glutathione (R03522, EC 2.5.1.18). Catalysed by glutathione S-transferase: A1C_03645.
  R-S-Cysteinylglycine <=> S-Substituted L-cysteine. R-S-Cysteinylglycine + H2O <=> S-Substituted L-cysteine + Glycine (R04951, EC 3.4.11.1). Catalysed by leucyl aminopeptidase: A1C_01025.
  ITP <=> IDP. ATP + IDP <=> ADP + ITP (R00722, EC 2.7.4.6). Catalysed by nucleoside-diphosphate kinase: ndk.
  Acyl-[acyl-carrier protein] <=> trans-2,3-Dehydroacyl-[acyl-carrier protein]. Acyl-[acyl-carrier protein] + NADP+ <=> trans-2,3-Dehydroacyl-[acyl-carrier protein] + NADPH + H+ (R01404, EC 1.3.1.10). Catalysed by enoyl-[acyl-carrier protein] reductase I: A1C_02720.
  3-Oxoacyl-[acyl-carrier protein] <=> (3R)-3-Hydroxyacyl-[acyl-carrier protein]. (3R)-3-Hydroxyacyl-[acyl-carrier protein] + NADP+ <=> 3-Oxoacyl-[acyl-carrier protein] + NADPH + H+ (R02767, EC 1.1.1.100). Catalysed by 3-oxoacyl-[acyl-carrier protein] reductase: fabG.
  (3R)-3-Hydroxyacyl-[acyl-carrier protein] <=> trans-2,3-Dehydroacyl-[acyl-carrier protein]. (3R)-3-Hydroxyacyl-[acyl-carrier protein] <=> trans-2,3-Dehydroacyl-[acyl-carrier protein] + H2O (R10208, EC 4.2.1.59). Catalysed by 3-hydroxyacyl-[acyl-carrier-protein] dehydratase: A1C_00045.
  UDP-N-acetylmuramoyl-L-alanine <=> UDP-N-acetylmuramoyl-L-alanyl-D-glutamate. ATP + UDP-N-acetylmuramoyl-L-alanine + D-Glutamate <=> ADP + Orthophosphate + UDP-N-acetylmuramoyl-L-alanyl-D-glutamate (R02783, EC 6.3.2.9). Catalysed by UDP-N-acetylmuramoylalanine--D-glutamate ligase: murD (A1C_03050).
  UDP-N-acetylmuramoyl-L-alanyl-gamma-D-glutamyl-L-lysine <=> UDPMurNAc(oyl-L-Ala-D-gamma-Glu-L-Lys-D-Ala-D-Ala). ATP + UDP-N-acetylmuramoyl-L-alanyl-gamma-D-glutamyl-L-lysine + D-Alanyl-D-alanine <=> ADP + Orthophosphate + UDPMurNAc(oyl-L-Ala-D-gamma-Glu-L-Lys-D-Ala-D-Ala) (R04573, EC 6.3.2.10). Catalysed by UDP-N-acetylmuramoyl-tripeptide--D-alanyl-D-alanine ligase: A1C_04665.
  UDPMurNAc(oyl-L-Ala-D-gamma-Glu-L-Lys-D-Ala-D-Ala) <=> MurAc(oyl-L-Ala-D-gamma-Glu-L-Lys-D-Ala-D-Ala)-diphospho-undecaprenol. UDPMurNAc(oyl-L-Ala-D-gamma-Glu-L-Lys-D-Ala-D-Ala) + di-trans,poly-cis-Undecaprenyl phosphate <=> UMP + MurAc(oyl-L-Ala-D-gamma-Glu-L-Lys-D-Ala-D-Ala)-diphospho-undecaprenol (R05629, EC 2.7.8.13). Catalysed by phospho-N-acetylmuramoyl-pentapeptide-transferase: A1C_04660.
  MurAc(oyl-L-Ala-D-gamma-Glu-L-Lys-D-Ala-D-Ala)-diphospho-undecaprenol <=> Undecaprenyl-diphospho-N-acetylmuramoyl-(N-acetylglucosamine)-L-alanyl-gamma-D-glutamyl-L-lysyl-D-alanyl-D-alanine. MurAc(oyl-L-Ala-D-gamma-Glu-L-Lys-D-Ala-D-Ala)-diphospho-undecaprenol + UDP-N-acetyl-alpha-D-glucosamine <=> Undecaprenyl-diphospho-N-acetylmuramoyl-(N-acetylglucosamine)-L-alanyl-gamma-D-glutamyl-L-lysyl-D-alanyl-D-alanine + UDP (R05662, EC 2.4.1.227). Catalysed by UDP-N-acetylglucosamine--N-acetylmuramyl-(pentapeptide) pyrophosphoryl-undecaprenol N-acetylglucosamine transferase: murG.
  UDP-N-acetylmuramoyl-L-alanine <=> UDP-N-acetylmuramate. ATP + UDP-N-acetylmuramate + L-Alanine <=> ADP + Orthophosphate + UDP-N-acetylmuramoyl-L-alanine (R03193, EC 6.3.2.8). Catalysed by UDP-N-acetylmuramate--alanine ligase: murC (A1C_01800).
  D-Allose 6-phosphate <=> D-Allulose 6-phosphate (R09030, EC 5.3.1.6). Catalysed by ribose 5-phosphate isomerase B: A1C_02230.
  Glutaminyl-tRNA <=> L-Glutamyl-tRNA(Gln). Glutaminyl-tRNA + L-Glutamate + Orthophosphate + ADP <=> L-Glutamyl-tRNA(Gln) + L-Glutamine + ATP + H2O (R03905, EC 6.3.5.7). Catalysed by aspartyl-tRNA(Asn)/glutamyl-tRNA(Gln) amidotransferase subunit A: gatA (A1C_01075); aspartyl-tRNA(Asn)/glutamyl-tRNA(Gln) amidotransferase subunit B: gatB (A1C_01070); aspartyl-tRNA(Asn)/glutamyl-tRNA(Gln) amidotransferase subunit C: gatC (A1C_01080).
  3-Hydroxyisovaleryl-CoA <=> 3-Methylcrotonyl-CoA. 3-Hydroxyisovaleryl-CoA <=> 3-Methylcrotonyl-CoA + H2O (R04137, EC 4.2.1.17). Catalysed by 3-hydroxyacyl-CoA dehydrogenase / enoyl-CoA hydratase / 3-hydroxybutyryl-CoA epimerase: A1C_04325.
  (2S,3S)-3-Hydroxy-2-methylbutanoyl-CoA <=> 2-Methylacetoacetyl-CoA. (2S,3S)-3-Hydroxy-2-methylbutanoyl-CoA + NAD+ <=> 2-Methylacetoacetyl-CoA + NADH + H+ (R04203, EC 1.1.1.35). Catalysed by 3-hydroxyacyl-CoA dehydrogenase / enoyl-CoA hydratase / 3-hydroxybutyryl-CoA epimerase: A1C_04325.
  (2S,3S)-3-Hydroxy-2-methylbutanoyl-CoA <=> 2-Methylbut-2-enoyl-CoA. (2S,3S)-3-Hydroxy-2-methylbutanoyl-CoA <=> 2-Methylbut-2-enoyl-CoA + H2O (R04204, EC 4.2.1.17). Catalysed by 3-hydroxyacyl-CoA dehydrogenase / enoyl-CoA hydratase / 3-hydroxybutyryl-CoA epimerase: A1C_04325.
  O-1-Alk-1-enyl-2-acyl-sn-glycero-3-phosphoethanolamine <=> 2-Acyl-1-(1-alkenyl)-sn-glycero-3-phosphate. O-1-Alk-1-enyl-2-acyl-sn-glycero-3-phosphoethanolamine + H2O <=> 2-Acyl-1-(1-alkenyl)-sn-glycero-3-phosphate + Ethanolamine (R07385, EC 3.1.4.4). Catalysed by phospholipase D: (PLD), A1C_06325.
  L-Selenomethionine <=> Selenomethionyl-tRNA(Met). ATP + L-Selenomethionine + tRNA(Met) <=> AMP + Diphosphate + Selenomethionyl-tRNA(Met) (R04773, EC 6.1.1.10). Catalysed by methionyl-tRNA synthetase: A1C_05330.
  Linamarin <=> Acetone cyanohydrin. Linamarin + H2O <=> Acetone cyanohydrin + beta-D-Glucose (R10040, EC 3.2.1.21). Catalysed by beta-glucosidase: A1C_05545.
  (S)-2-Aminobutanoate <=> 2-Oxobutanoate. (S)-2-Aminobutanoate + 2-Oxoglutarate <=> 2-Oxobutanoate + L-Glutamate (R10991, EC 2.6.1.42). Catalysed by branched-chain amino acid aminotransferase: A1C_03195.
  H. pylori KDO2-lipid IVA <=> Stearoyl-KDO2-lipid IVA. Octadecanoyl-[acyl-carrier protein] + H. pylori KDO2-lipid IVA <=> Stearoyl-KDO2-lipid IVA + Acyl-carrier protein (R12193, EC 2.3.1.-). Catalysed by Kdo2-lipid IVA lauroyltransferase/acyltransferase: A1C_05570.
  Daidzin <=> Daidzein. Daidzin + H2O <=> Daidzein + beta-D-Glucose (R13051, EC 3.2.1.21). Catalysed by beta-glucosidase: A1C_05545.
  Acyl-[acyl-carrier protein] + Malonyl-[acyl-carrier protein] <=> 3-Oxoacyl-[acyl-carrier protein] + CO2 + Acyl-carrier protein (R02768, EC 2.3.1.179). Catalysed by 3-oxoacyl-[acyl-carrier-protein] synthase II: A1C_05945.

Other genes on the map
  A1C_01945: Ubiquinol-cytochrome c reductase, iron-sulfur subunit [K00411; EC 7.1.1.8]
  A1C_01950: Cytochrome b [K00412]
  A1C_01955: Cytochrome c1, heme protein precursor [K00413]
  A1C_00710: Acyl-CoA desaturase 1 [K00507; EC 1.14.19.1]
  A1C_00250: F0F1 ATP synthase subunit [K02108]
  A1C_00260: F0F1 ATP synthase subunit B' [K02109]
  A1C_00255: F0F1 ATP synthase subunit [K02110]
  A1C_06200: F0F1 ATP synthase subunit alpha [K02111; EC 7.1.2.2, 7.2.2.1]
  A1C_06190: F0F1 ATP synthase subunit beta [K02112; EC 7.1.2.2, 7.2.2.1]
  A1C_06205: F0F1 ATP synthase subunit delta [K02113]
  atpC (A1C_06185): F0F1 ATP synthase subunit epsilon [K02114]
  A1C_06195: F0F1 ATP synthase subunit gamma [K02115]
  A1C_02275: cytochrome [K02258]
  A1C_03015: Cytochrome c oxidase polypeptide I [K02274; EC 7.1.1.9]
  A1C_03030: Cytochrome c oxidase polypeptide II [K02275; EC 7.1.1.9]
  A1C_01370: Cytochrome c oxidase subunit III [K02276; EC 7.1.1.9]
  A1C_04395: Penicillin-binding protein [K03587; EC 3.4.16.4]
  A1C_06240: Penicillin-binding protein 1A family [K05366; EC 2.4.99.28, 3.4.16.4]
  A1C_01410: bifunctional penicillin-binding protein 1C [K05367; EC 2.4.99.28]
  A1C_04385: Penicillin-binding protein [K05515; EC 3.4.16.4]
  A1C_02925: penicillin-binding protein dacF precursor [K07258; EC 3.4.16.4]
  A1C_01840: cytochrome c [K08738]

Modules complete in this genome
  Deoxyribonucleotide biosynthesis, ADP/GDP/CDP/UDP => dATP/dGTP/dCTP/dUTP (M00053)
  NADH:quinone oxidoreductase, prokaryotes (M00144)
  Succinate dehydrogenase, prokaryotes (M00149)
  Citrate cycle, first carbon oxidation, oxaloacetate => 2-oxoglutarate (M00010)
  Citrate cycle, second carbon oxidation, 2-oxoglutarate => oxaloacetate (M00011)
  Citrate cycle (TCA cycle, Krebs cycle) (M00009)
  Cytochrome bc1 complex respiratory unit (M00151)
  Cytochrome c oxidase, prokaryotes (M00155)
  F-type ATPase, prokaryotes and chloroplasts (M00157)
  Phosphate acetyltransferase-acetate kinase pathway, acetyl-CoA => acetate (M00579)
  Fatty acid biosynthesis, elongation (M00083)
  Pyruvate oxidation, pyruvate => acetyl-CoA (M00307)
  Phosphatidylethanolamine (PE) biosynthesis, PA => PS => PE (M00093)
  CAM (Crassulacean acid metabolism), light (M00169)
  Lipoic acid biosynthesis, plants and bacteria, octanoyl-ACP => dihydrolipoyl-E2/H (M00881)
  Pyrimidine deoxyribonucleotide biosynthesis, UDP => dTTP (M00938)
  PreQ1 biosynthesis, GTP => 7-Aminomethyl-7-deazaguanine (M00988)

Related pathways
  Glycolysis / Gluconeogenesis; Citrate cycle (TCA cycle); Fructose and mannose metabolism; Fatty acid biosynthesis; Fatty acid degradation; Ubiquinone and other terpenoid-quinone biosynthesis; Oxidative phosphorylation; Arginine biosynthesis; Purine metabolism; Pyrimidine metabolism; Alanine, aspartate and glutamate metabolism; Glycine, serine and threonine metabolism; Monobactam biosynthesis; Cysteine and methionine metabolism; Valine, leucine and isoleucine degradation; Valine, leucine and isoleucine biosynthesis; Lysine biosynthesis; Lysine degradation; Tyrosine metabolism; Benzoate degradation; Tryptophan metabolism; Phenylalanine, tyrosine and tryptophan biosynthesis; Taurine and hypotaurine metabolism; Selenocompound metabolism; Cyanoamino acid metabolism; D-Amino acid metabolism; Glutathione metabolism; Starch and sucrose metabolism; Amino sugar and nucleotide sugar metabolism; Streptomycin biosynthesis; Lipopolysaccharide biosynthesis; O-Antigen nucleotide sugar biosynthesis; Peptidoglycan biosynthesis; Inositol phosphate metabolism; Glycerophospholipid metabolism; Pyruvate metabolism; Glyoxylate and dicarboxylate metabolism; Propanoate metabolism; Butanoate metabolism; One carbon pool by folate; Methane metabolism; Carbon fixation by Calvin cycle; Other carbon fixation pathways; Thiamine metabolism; Nicotinate and nicotinamide metabolism; Pantothenate and CoA biosynthesis; Biotin metabolism; Lipoic acid metabolism; Folate biosynthesis; Porphyrin metabolism; Terpenoid backbone biosynthesis; Pinene, camphor and geraniol degradation; Nitrogen metabolism; Caprolactam degradation; Degradation of flavonoids; Biosynthesis of various plant secondary metabolites; Biosynthesis of unsaturated fatty acids
